One subsystem of AGORA 1.03 Porphyromonas uenonis 60-3, a genome-scale metabolic model of Porphyromonas uenonis 60-3: 31 reactions and 22 genes.

reaction | equation | compartment | EC | gene rule | PMID
4-amino-4-deoxychorismate synthase | chorismate + L-glutamine → 4-amino-4-deoxychorismate + L-glutamate(1-) | cytosol | 2.6.1.85 | 596327.3.peg.24 or 596327.3.peg.25 | -
4-aminobenzoate synthase | 4-amino-4-deoxychorismate → 4-Aminobenzoate + proton + pyruvate | cytosol | 4.1.3.38 | 596327.3.peg.24 or 596327.3.peg.25 | -
dihydropteroate synthase | 2-Amino-4-hydroxy-6-hydroxymethyl-7,8-dihydropteridine + 4-Aminobenzoate → Dihydropteroate + Water | cytosol | - | g.2611.peg.293 | -
dihydrofolate synthase | ATP + Dihydropteroate + L-glutamate(1-) → ADP + 7,8-Dihydrofolate + proton + hydrogenphosphate | cytosol | 6.3.2.12, 6.3.2.17 | 596327.3.peg.583 | -
dihydrofolate reductase | 7,8-Dihydrofolate + Nicotinamide adenine dinucleotide phosphate ⇌ Folate + Nicotinamide adenine dinucleotide phosphate - reduced | cytosol | - | g.2611.peg.1154 | -
Dihydrofolate Reductase | 7,8-Dihydrofolate + proton + Nicotinamide adenine dinucleotide phosphate - reduced ⇌ Nicotinamide adenine dinucleotide phosphate + 5,6,7,8-Tetrahydrofolate | cytosol | 1.5.1.3 | 596327.3.peg.810 | -
Folylpolyglutamate Synthetase | ATP + 4 L-glutamate(1-) + 5,6,7,8-Tetrahydrofolate → pentaglutamyl folate (THF) + ADP + 3 Water + proton + hydrogenphosphate | cytosol | - | 596327.3.peg.583 | -
TetrahydrofolateL-glutamate gamma-ligase (ADP-forming) | ATP + L-glutamate(1-) + 5,6,7,8-Tetrahydrofolate → ADP + proton + hydrogenphosphate + Tetrahydrofolyl-[Glu](2) | cytosol | 6.3.2.17 | (g.2611.peg.1091) and (g.2611.peg.1091) | -
Formate-Tetrahydrofolate Ligase | ATP + Formate + 5,6,7,8-Tetrahydrofolate → 10-Formyltetrahydrofolate + ADP + hydrogenphosphate | cytosol | - | g.2611.peg.1524 | -
Folylpolyglutamate Synthetase (10Fthf) | 10-Formyltetrahydrofolate + ATP + 4 L-glutamate(1-) → 10-formyltetrahydrofolate-[Glu](5) + ADP + 3 Water + proton + hydrogenphosphate | cytosol | - | (g.2611.peg.1091) and (g.2611.peg.1091) | -
Methenyltetrahydrofolate Cyclohydrolase | Water + 5,10-Methenyltetrahydrofolate ⇌ 10-Formyltetrahydrofolate + proton | cytosol | 1.5.1.15, 3.5.4.9 | ((g.2611.peg.1524)) or ((g.2611.peg.1141) and (g.2611.peg.1141)) | -
Glutamate formiminotransferase (EC 2.1.2.5) @ Glutamate formyltransferase | 5-Formiminotetrahydrofolate + L-glutamate(1-) ⇌ N-Formimidoyl-L-glutamate + proton + 5,6,7,8-Tetrahydrofolate | cytosol | - | ((g.2611.peg.1458)) or ((g.2611.peg.621)) | -
Glycine Cleavage System | Glycine + Nicotinamide adenine dinucleotide + 5,6,7,8-Tetrahydrofolate → carbon dioxide + 5,10-Methylenetetrahydrofolate + Nicotinamide adenine dinucleotide - reduced + Ammonium | cytosol | 1.4.4.2, 1.8.1.4, 2.1.2.10 | g.2611.peg.235 | -
methylenetetrahydrofolate reductase NADPH2 | 5-Methyltetrahydrofolate + Nicotinamide adenine dinucleotide phosphate ⇌ 2 proton + 5,10-Methylenetetrahydrofolate + Nicotinamide adenine dinucleotide phosphate - reduced | cytosol | - | unknown gene | -
Methylenetetrahydrofolate Dehydrogenase (NADP) | 5,10-Methylenetetrahydrofolate + Nicotinamide adenine dinucleotide phosphate ⇌ 5,10-Methenyltetrahydrofolate + Nicotinamide adenine dinucleotide phosphate - reduced | cytosol | 1.5.1.5 | (g.2611.peg.1141) and (g.2611.peg.1141) | -
aminomethyltransferase | 5-formyltetrahydrofolate(2-) + proton ⇌ Water + 5,10-Methenyltetrahydrofolate | cytosol | - | g.2611.peg.235 | -
Formiminotetrahydrofolate Cyclodeaminase (Ec 4.3.1.4) | 5-Formiminotetrahydrofolate + 2 proton ⇌ 5,10-Methenyltetrahydrofolate + Ammonium | cytosol | - | g.2611.peg.1007 | -
Methylenetetrahydrofolate Dehydrogenase (NAD) | 5,10-Methylenetetrahydrofolate + Nicotinamide adenine dinucleotide ⇌ 5,10-Methenyltetrahydrofolate + Nicotinamide adenine dinucleotide - reduced | cytosol | 1.5.1.15 | - | -
dihydropteroate synthase | 4-Aminobenzoate + 6-hydroxymethyl-dihydropterin pyrophosphate → Dihydropteroate + Diphosphate | cytosol | 2.5.1.15 | 596327.3.peg.239 | -
dihydropteroate synthase | 2-Amino-4-hydroxy-6-hydroxymethyl-7,8-dihydropteridine diphosphate + 4-Aminobenzoate → Dihydropteroate + Diphosphate | cytosol | 2.5.1.15 | g.2611.peg.293 | -
alkaline phosphatase (Dihydroneopterin) | 7,8-dihydroneopterin 3-triphosphate(4-) + 3 Water → Dihydroneopterin + 2 proton + 3 hydrogenphosphate | cytosol | 3.1.3.1 | g.2611.peg.201 | -
dihydroneopterin aldolase | Dihydroneopterin → 2-Amino-4-hydroxy-6-hydroxymethyl-7,8-dihydropteridine + glycolaldehyde | cytosol | - | g.2611.peg.775 | -
2-amino-4-hydroxy-6-hydroxymethyldihydropteridine diphosphokinase | 2-Amino-4-hydroxy-6-hydroxymethyl-7,8-dihydropteridine + ATP → 2-Amino-4-hydroxy-6-hydroxymethyl-7,8-dihydropteridine diphosphate + AMP + proton | cytosol | - | g.2611.peg.971 | -
dihydroneopterin aldolase | Dihydroneopterin → 6-hydroxymethyl dihydropterin + glycolaldehyde | cytosol | - | 596327.3.peg.331 | -
6-hydroxymethyl-dihydropterin pyrophosphokinase | 6-hydroxymethyl dihydropterin + ATP → 6-hydroxymethyl-dihydropterin pyrophosphate + AMP + proton | cytosol | 2.7.6.3 | 596327.3.peg.1307 | -
Meso-diaminopimelate D-dehydrogenase | meso-2,6-Diaminoheptanedioate + Water + Nicotinamide adenine dinucleotide phosphate ⇌ proton + L-2-Amino-6-oxopimelate + Nicotinamide adenine dinucleotide phosphate - reduced + Ammonium | cytosol | - | g.2611.peg.135 | -
5-Formethyltetrahydrofolate Cyclo-Ligase | 5-formyltetrahydrofolate(2-) + ATP → ADP + 5,10-Methenyltetrahydrofolate + hydrogenphosphate | cytosol | 6.3.3.2 | g.2611.peg.342 | -
GTP 7, 8-8, 9-Dihydrolase | GTP + Water → Formamidopyrimidine nucleoside triphosphate | cytosol | 3.5.4.16 | g.2611.peg.1467 | -
Formamidopyrimidine Nucleoside Triphosphate 7, 8-8, 9-Dihydrolase | Formamidopyrimidine nucleoside triphosphate + Water → 2,5-Diaminopyrimidine nucleoside triphosphate + Formate + proton | cytosol | 3.5.4.16 | g.2611.peg.1467 | -
GTP 7, 8-8, 9-Dihydrolase | 2,5-Diaminopyrimidine nucleoside triphosphate → 2,5-Diamino-6-(5-triphosphoryl-3,4-trihydroxy-2-oxopentyl)- amino-4-oxopyrimidine | cytosol | 3.5.4.16 | g.2611.peg.1467 | -
2-Amino-4-Hydroxy-6- (Erythro-1, 2, 3-Trihydroxypropyl) Dihydropteridine Triphosphate 7, 8-8, 9-Dihydrolase | 7,8-dihydroneopterin 3-triphosphate(4-) + Water → 2,5-Diamino-6-(5-triphosphoryl-3,4-trihydroxy-2-oxopentyl)- amino-4-oxopyrimidine | cytosol | 3.5.4.16 | g.2611.peg.1467 | -

Subsystem: Folate metabolism